A KEGG organism pathway
Organism: Amycolatopsis sp. FBCC-B4732 (Prokaryotes > Bacteria > Actinomycetota > Amycolatopsis)
The steps and any description are KEGG's general ones. This genome's genes are matched to them by orthology.

## Reactions
  2-Oxo-2,3-dihydrofuran-5-acetate => 3-Oxoadipate. 2-Oxo-2,3-dihydrofuran-5-acetate + H2O <=> 3-Oxoadipate (R02991, EC 3.1.1.24). Catalysed by 3-oxoadipate enol-lactonase: pcaD (MUY14_27190).
  Cyclohexane-1-carboxylate => trans-4-Hydroxycyclohexanecarboxylate. Cyclohexane-1-carboxylate + 2 Reduced ferredoxin + Oxygen + 2 H+ <=> trans-4-Hydroxycyclohexanecarboxylate + 2 Oxidized ferredoxin + H2O (R13327, EC 1.14.15.40). Catalysed by 3-phenylpropionate/trans-cinnamate dioxygenase ferredoxin reductase component: MUY14_34635, MUY14_15460, MUY14_27335.
  2-Hydroxy-2,4-pentadienoate => 4-Hydroxy-2-oxopentanoate. 2-Hydroxy-2,4-pentadienoate + H2O <=> 4-Hydroxy-2-oxopentanoate (R02601, EC 4.2.1.80). Catalysed by 2-keto-4-pentenoate hydratase: MUY14_40595.
  4-Hydroxy-2-oxopentanoate => Acetaldehyde + Pyruvate. Acetaldehyde + Pyruvate <=> 4-Hydroxy-2-oxopentanoate (R00750, EC 4.1.3.39). Catalysed by 4-hydroxy 2-oxovalerate aldolase: dmpG (MUY14_17685).
  Acetaldehyde <=> Acetyl-CoA. Acetaldehyde + CoA + NAD+ <=> Acetyl-CoA + NADH + H+ (R00228, EC 1.2.1.10). Catalysed by acetaldehyde dehydrogenase: MUY14_17690.
  2-Hydroxymuconate <=> gamma-Oxalocrotonate (R03966, EC 5.3.2.6). Catalysed by 4-oxalocrotonate tautomerase: MUY14_39435, MUY14_06260.
  gamma-Oxalocrotonate => 2-Hydroxy-2,4-pentadienoate. gamma-Oxalocrotonate <=> 2-Hydroxy-2,4-pentadienoate + CO2 (R02602, EC 4.1.1.77). Catalysed by 2-oxo-3-hexenedioate decarboxylase: MUY14_40600.
  Benzene-1,2,4-triol => 3-Hydroxy-cis,cis-muconate. Benzene-1,2,4-triol + Oxygen <=> 3-Hydroxy-cis,cis-muconate (R04061, EC 1.13.11.37). Catalysed by hydroxyquinol 1,2-dioxygenase: MUY14_13325.
  3-Oxoadipyl-CoA => Succinyl-CoA + Acetyl-CoA. Succinyl-CoA + Acetyl-CoA <=> CoA + 3-Oxoadipyl-CoA (R00829, EC 2.3.1.16). Catalysed by acetyl-CoA acyltransferase: MUY14_13930, MUY14_23225.
  3,4-Dihydroxybenzoate => 3-Carboxy-cis,cis-muconate. 3,4-Dihydroxybenzoate + Oxygen <=> 3-Carboxy-cis,cis-muconate (R01631, EC 1.13.11.3). Catalysed by protocatechuate 3,4-dioxygenase, alpha subunit: pcaG (MUY14_27195); protocatechuate 3,4-dioxygenase, beta subunit: pcaH (MUY14_27200).
  3-Carboxy-cis,cis-muconate => 2-Carboxy-2,5-dihydro-5-oxofuran-2-acetate. 2-Carboxy-2,5-dihydro-5-oxofuran-2-acetate <=> 3-Carboxy-cis,cis-muconate (R03307, EC 5.5.1.2). Catalysed by 3-carboxy-cis,cis-muconate cycloisomerase: MUY14_34915.
  2-Carboxy-2,5-dihydro-5-oxofuran-2-acetate <=> 2-Oxo-2,3-dihydrofuran-5-acetate. 2-Carboxy-2,5-dihydro-5-oxofuran-2-acetate <=> 2-Oxo-2,3-dihydrofuran-5-acetate + CO2 (R03470, EC 4.1.1.44). Catalysed by 4-carboxymuconolactone decarboxylase: MUY14_11670, pcaC (MUY14_27185), MUY14_30140.
  Parapyruvate => Pyruvate. Parapyruvate <=> 2 Pyruvate (R00008, EC 4.1.3.17). Catalysed by 4-hydroxy-4-methyl-2-oxoglutarate aldolase: MUY14_18910.
  4-Hydroxybenzoate <=> 3,4-Dihydroxybenzoate. 4-Hydroxybenzoate + Oxygen + NADPH + H+ <=> 3,4-Dihydroxybenzoate + NADP+ + H2O (R01298, EC 1.14.13.2). Catalysed by p-hydroxybenzoate 3-monooxygenase: MUY14_46445, MUY14_11415.
  Benzoyl-CoA => 2,3-Epoxy-2,3-dihydrobenzoyl-CoA. Benzoyl-CoA + NADPH + H+ + Oxygen <=> 2,3-Epoxy-2,3-dihydrobenzoyl-CoA + NADP+ + H2O (R09555, EC 1.14.13.208). Catalysed by benzoyl-CoA 2,3-epoxidase subunit B: boxB (MUY14_40655).
  2,3-Epoxy-2,3-dihydrobenzoyl-CoA => 3,4-Didehydroadipyl-CoA semialdehyde. 2,3-Epoxy-2,3-dihydrobenzoyl-CoA + 2 H2O <=> 3,4-Didehydroadipyl-CoA semialdehyde + Formate (R09556, EC 4.1.2.44). Catalysed by benzoyl-CoA-dihydrodiol lyase: boxC (MUY14_40650).
  3-Hydroxypimeloyl-CoA => 3-Oxopimeloyl-CoA. 3-Hydroxypimeloyl-CoA + NAD+ <=> 3-Oxopimeloyl-CoA + NADH + H+ (R05305, EC 1.1.1.35). Catalysed by 3-hydroxyacyl-CoA dehydrogenase / enoyl-CoA hydratase / 3-hydroxybutyryl-CoA epimerase: MUY14_44845.
  3-Oxopimeloyl-CoA => Glutaryl-CoA. 3-Oxopimeloyl-CoA + CoA <=> Glutaryl-CoA + Acetyl-CoA (R05586, EC 2.3.1.16). Catalysed by acetyl-CoA acyltransferase: MUY14_13930, MUY14_23225.
  Glutaryl-CoA => Crotonoyl-CoA. Glutaryl-CoA + Electron-transferring flavoprotein <=> Crotonoyl-CoA + Reduced electron-transferring flavoprotein + CO2 (R02488, EC 1.3.8.6). Catalysed by glutaryl-CoA dehydrogenase: MUY14_04260, MUY14_25125.
  Crotonoyl-CoA => (S)-3-Hydroxybutanoyl-CoA. (S)-3-Hydroxybutanoyl-CoA <=> Crotonoyl-CoA + H2O (R03026, EC 4.2.1.17). Catalysed by enoyl-CoA hydratase: MUY14_33870, MUY14_28445; 3-hydroxyacyl-CoA dehydrogenase / enoyl-CoA hydratase / 3-hydroxybutyryl-CoA epimerase: MUY14_44845.
  (S)-3-Hydroxybutanoyl-CoA => Acetoacetyl-CoA. (S)-3-Hydroxybutanoyl-CoA + NADP+ <=> Acetoacetyl-CoA + NADPH + H+ (R01976, EC 1.1.1.157). Catalysed by 3-hydroxybutyryl-CoA dehydrogenase: MUY14_38510, MUY14_39005, MUY14_45495, MUY14_10225.
  Acetoacetyl-CoA => Acetyl-CoA. 2 Acetyl-CoA <=> CoA + Acetoacetyl-CoA (R00238, EC 2.3.1.16, 2.3.1.9). Catalysed by acetyl-CoA C-acetyltransferase: MUY14_37390, MUY14_43650, MUY14_44840, MUY14_01780, MUY14_18580, MUY14_23635, MUY14_23660, MUY14_28635; acetyl-CoA acyltransferase: MUY14_13930, MUY14_23225.
  4-Methoxybenzoate => 4-Hydroxybenzoate. 4-Methoxybenzoate + Reduced acceptor + Oxygen <=> 4-Hydroxybenzoate + Formaldehyde + Acceptor + H2O (R01306, EC 1.14.99.15). Catalysed by 4-methoxybenzoate monooxygenase (O-demethylating): MUY14_09310.
  2-Pyrone-4,6-dicarboxylate => (1E)-4-Oxobut-1-ene-1,2,4-tricarboxylate. 2-Pyrone-4,6-dicarboxylate + H2O <=> (1E)-4-Oxobut-1-ene-1,2,4-tricarboxylate (R04277, EC 3.1.1.57). Catalysed by 2-pyrone-4,6-dicarboxylate lactonase: MUY14_18935.
  (1E)-4-Oxobut-1-ene-1,2,4-tricarboxylate => 4-Carboxy-4-hydroxy-2-oxoadipate. 4-Carboxy-4-hydroxy-2-oxoadipate <=> (1E)-4-Oxobut-1-ene-1,2,4-tricarboxylate + H2O (R04478, EC 4.2.1.83). Catalysed by 4-oxalmesaconate hydratase: MUY14_18940.
  4-Carboxy-4-hydroxy-2-oxoadipate <=> Oxaloacetate + Pyruvate (R00350, EC 4.1.3.17). Catalysed by 4-hydroxy-4-methyl-2-oxoglutarate aldolase: MUY14_18910.
  (1E)-4-Oxobut-1-ene-1,2,4-tricarboxylate <=> (1E,3E)-4-Hydroxybuta-1,3-diene-1,2,4-tricarboxylate (R07839, EC 5.3.2.8). Catalysed by 4-oxalomesaconate tautomerase: MUY14_18905.

## Compounds on the reference map, across all species
Pyruvate; Acetyl-CoA; Oxaloacetate; Acetaldehyde; Catechol; Succinyl-CoA; Phenol; 4-Hydroxybenzoate; Benzoate; 2,3-Dihydroxybenzoate; 3,4-Dihydroxybenzoate; Acetoacetyl-CoA; Benzoyl-CoA; Glutaryl-CoA; Hydroquinone; 3-Hydroxybenzoate; 2-Hydroxy-2,4-pentadienoate; 2,5-Dihydroxybenzoate; 2-Hydroxymuconate semialdehyde; 3-Oxoadipate; Crotonoyl-CoA; Pimeloyl-CoA; (S)-3-Hydroxybutanoyl-CoA; 3-Carboxy-cis,cis-muconate; 2-Carboxy-2,5-dihydro-5-oxofuran-2-acetate; Benzene; Resorcinol; 2-Maleylacetate; 3-Oxoadipyl-CoA; Glutaconyl-1-CoA; cis,cis-Muconate; 2-Hydroxymuconate; 4-Methoxybenzoate; Benzene-1,2,4-triol; 4-Hydroxybenzoyl-CoA; gamma-Oxalocrotonate; 2-Oxo-2,3-dihydrofuran-5-acetate; 4-Hydroxy-2-oxopentanoate; 2-Pyrone-4,6-dicarboxylate; 3-Hydroxy-cis,cis-muconate; 4-Oxocyclohexanecarboxylate; cis-1,2-Dihydrobenzene-1,2-diol; 4-Carboxy-4-hydroxy-2-oxoadipate; (1E,3E)-4-Hydroxybuta-1,3-diene-1,2,4-tricarboxylate; trans-4-Hydroxycyclohexanecarboxylate; (1E)-4-Oxobut-1-ene-1,2,4-tricarboxylate; 3-Carboxy-2-hydroxymuconate semialdehyde; 4-Carboxy-2-hydroxymuconate semialdehyde; 3-Carboxy-2,5-dihydro-5-oxofuran-2-acetate; 2-Hydroxy-2-hydropyrone-4,6-dicarboxylate; Parapyruvate; 4-Methylene-2-oxoglutarate; (1R,6S)-1,6-Dihydroxycyclohexa-2,4-diene-1-carboxylate; Cyclohexa-1,5-diene-1-carbonyl-CoA; 2-Aminobenzenesulfonate; 3-Sulfocatechol; 3-Hydroxypimeloyl-CoA; 3-Oxopimeloyl-CoA; 6-Carboxyhex-2-enoyl-CoA; 6-Hydroxycyclohex-1-ene-1-carbonyl-CoA; Cyclohexa-2,5-diene-1-carbonyl-CoA; Cyclohexa-1,4-diene-1-carbonyl-CoA; Cyclohex-1-ene-1-carbonyl-CoA; 2-Hydroxycyclohexane-1-carbonyl-CoA; 2-Oxocyclohexane-1-carbonyl-CoA; 6-Oxocyclohex-1-ene-1-carbonyl-CoA; Cyclohexane-1-carboxylate; Cyclohexane-1-carbonyl-CoA; 5-Carboxy-2-pentenoyl-CoA; (S)-5-Oxo-2,5-dihydrofuran-2-acetate; 3,4-Didehydroadipyl-CoA; 3,4-Didehydroadipyl-CoA semialdehyde; 2,3-Epoxy-2,3-dihydrobenzoyl-CoA; 2,6-Dihydroxybenzoate; cis-4-Hydroxycyclohexane-1-carboxylate; 4-Oxocyclohex-2-ene-1-carboxylate; 4-Oxocyclohex-2,5-dienecarboxylate

This pathway is Benzoate degradation - Amycolatopsis sp. FBCC-B4732.
KEGG pathway aprt00362
Class: Metabolism > Xenobiotics biodegradation and metabolism

## Related pathways
  Glycolysis / Gluconeogenesis; Citrate cycle (TCA cycle); Tyrosine metabolism; Phenylalanine metabolism; Chlorocyclohexane and chlorobenzene degradation; Aminobenzoate degradation; Folate biosynthesis
